One subsystem of NGalacModel (HelgeMonsson/MasterThesis), a genome-scale metabolic model of Escherichia coli str. K-12 substr. MG1655: 8 reactions and 10 genes.
The model file names no subsystems; reactions are grouped by the subsystem or pathway that their identifiers have in BiGG, VMH, KEGG or MetaCyc, so a group may be only a fragment of its pathway.

1. Isocitrate lyase, EC 4.1.3.1
   Isocitrate -> Glyoxylate + Succinate  (cytosol)
   Genes: aceA [b4015]

2. Malate synthase, EC 2.3.3.9
   Acetyl-CoA + Glyoxylate + H2O -> CoA + H+ + L-Malate  (cytosol)
   Genes: aceB [b4014] or glcB [b2976]

3. Malic enzyme (NAD), EC 1.1.1.38, 1.1.1.39
   L-Malate + NAD+ -> CO2 + NADH + Pyruvate  (cytosol)
   Genes: maeA [b1479]

4. Malic enzyme (NADP), EC 1.1.1.40
   L-Malate + NADP+ -> CO2 + NADPH + Pyruvate  (cytosol)
   Genes: maeB [b2463]

5. Inorganic diphosphatase, EC 3.6.1.1
   H2O + Diphosphate -> H+ + 2 Phosphate  (cytosol)
   Genes: umpG [b2744] or ppx [b2502] or ppa [b4226]

6. Inorganic triphosphatase, EC 3.6.1.25
   H2O + Inorganic triphosphate -> H+ + Phosphate + Diphosphate  (cytosol)
   Genes: ppx [b2502] or umpG [b2744]

7. Phosphoenolpyruvate carboxylase, EC 4.1.1.31
   CO2 + H2O + Phosphoenolpyruvate -> H+ + Oxaloacetate + Phosphate  (cytosol)
   Genes: ppc [b3956]

8. Phosphoenolpyruvate carboxykinase, EC 4.1.1.49
   ATP + Oxaloacetate -> ADP + CO2 + Phosphoenolpyruvate  (cytosol)
   Genes: pck [b3403]

Subsystem: Anaplerotic Reactions